Pathway: Teichoic acid biosynthesis - Devosia sp. I507
KEGG pathway dei00552
Organism: Devosia sp. I507 (Prokaryotes > Bacteria > Alphaproteobacteria > Devosia)
Genes are placed on KEGG's reference pathway by orthology. The organism may not use every step.
Class: Metabolism > Glycan biosynthesis and metabolism

Teichoic acids (TAs) are a class of cell surface glycopolymers found in the cell wall of Gram-positive bacteria. They are anionic polymers consisting of glycerol phosphate (GroP) or ribitol phosphate (RboP) repeat units linked by phosphodiester bonds. There are two types of teichoic acids: wall teichoic acid (WTA), which is attached to peptidoglycan by a disaccharide linkage unit, and lipoteichoic acid (LTA), which is attached to the plasma membrane by the Glc-DAG anchor. The repat units of both WTA and LTA may further be modified by glycosyl residues and/or D-alanine esters, generating structural variations.

## Reactions
  di-trans,poly-cis-Undecaprenyl diphosphate => di-trans,poly-cis-Undecaprenyl phosphate. di-trans,poly-cis-Undecaprenyl diphosphate + H2O <=> di-trans,poly-cis-Undecaprenyl phosphate + Orthophosphate (R05627, EC 3.6.1.27). Catalysed by undecaprenyl-diphosphatase: C4375_06950.
